Methionine and cysteine metabolism in Enterococcus faecalis TX1346
Subsystem of AGORA2 Enterococcus faecalis TX1346, a genome-scale metabolic model of Enterococcus faecalis TX1346, version 2.01. It holds 19 reactions and 30 genes.

reaction | equation | compartment | EC | gene rule | PMID
Methyltransferase | 5 Methyltetrahydropteroyltri L glutamate + S-Adenosyl-L-homocysteine + H+ <-> S-Adenosyl-L-methionine + Tetrahydropteroyltri L glutamate | cytosol | 2.1.1.- | WP_002395440.1 | -
S-adenosyl-L-methionine:S-adenosyl-L-methionine 3-amino-3-carboxypropyltransferase | 3 S-Adenosyl-L-methionine <-> 3 5-Methylthioadenosine + 4 H+ + Nicotianamine | cytosol | - | WP_002361143.1 or HMPREF9519_RS16340 | -
Adenosylhomocysteinase | S-Adenosyl-L-homocysteine + H2O <-> Adenosine + L-homocysteine | cytosol | 3.3.1.1 | HMPREF9519_RS13045 or WP_002396005.1 | -
Cystathionine Beta-Synthase | L-homocysteine + L-serine -> L-cystathionine + H2O | cytosol | 4.2.1.22 | 749516.3.2297_8.peg or 749516.3.2556_5.peg | -
Cystathionine G-Lyase | L-cystathionine + H2O -> 2-Oxobutanoate + L-cysteine + Ammonium | cytosol | 4.4.1.1 | HMPREF9519_RS15000 | -
O-succinylhomoserine lyase (elimination), reversible | H2O + O-Succinyl-L-homoserine <-> 2-Oxobutanoate + H+ + Ammonium + Succinate | cytosol | 4.2.99.9 | WP_002396044.1 or WP_033657942.1 | -
O-succinylhomoserine lyase reversible | L-cysteine + O-Succinyl-L-homoserine <-> L-cystathionine + H+ + Succinate | cytosol | 4.2.99.9 | WP_033657942.1 or WP_002396044.1 | -
cystathionine b-lyase | L-cystathionine + H2O -> L-homocysteine + Ammonium + Pyruvate | cytosol | 4.4.1.8 | 749516.3.260_18.peg | -
3-sulfolactate bisulfite-lyase | 3-Sulfolactate <-> H+ + Pyruvate + Sulfite | cytosol | - | HMPREF9519_RS05015 or WP_002369612.1 | -
cysteine synthase (Thiosulfate) | O-Acetyl-L-serine + Reduced thioredoxin + thiosulfate(2-) <-> Acetate + L-cysteine + H+ + Sulfite + Oxidized thioredoxin | cytosol | 2.5.1.47 | WP_002361143.1 or HMPREF9519_RS16340 | -
Cysteine Desulfhydrase | L-cysteine + H2O -> Hydrogen sulfide + Ammonium + Pyruvate | cytosol | 4.4.1.1 | HMPREF9519_RS15000 or (HMPREF9519_RS04620 or HMPREF9519_RS13800) | -
cysteine synthase | O-Acetyl-L-serine + Hydrogen sulfide -> Acetate + L-cysteine + H+ | cytosol | 2.5.1.47 | 749516.3.2297_8.peg or 749516.3.2556_5.peg | -
L-methionine-S-oxide reductase, reversible | L-Methionine Sulfoxide + Reduced thioredoxin <-> H2O + L-methionine + Oxidized thioredoxin | cytosol | 1.8.4.13, 1.8.4.14 | HMPREF9519_RS15865 | -
Methionine Adenosyltransferase | ATP + H2O + L-methionine -> S-Adenosyl-L-methionine + phosphate + Diphosphate | cytosol | 2.5.1.6 | HMPREF9519_RS04735 | -
S-adenosylhomocysteine nucleosidase reversible | S-Adenosyl-L-homocysteine + H2O <-> Adenine + S-Ribosyl-L-homocysteine | cytosol | 3.2.2.9 | HMPREF9519_RS03630 and HMPREF9519_RS03630 | -
S-ribosylhomocysteine cleavage enzyme | S-Ribosyl-L-homocysteine -> 4,5-dihydroxy-2,3-pentanedione + L-homocysteine | cytosol | 4.4.1.21 | HMPREF9519_RS14280 or WP_002396106.1 | -
3-Mercaptolactate:NAD+ Oxidoreductase | 3-Mercaptolactate + NAD+ <-> H+ + 3-mercaptopyruvate + NADH | cytosol | 1.1.1.27 | HMPREF9519_RS08440 or HMPREF9519_RS14475 or WP_002395386.1 or WP_002356251.1 | -
Serine acetyltransferase (EC 2.3.1.30) | Acetyl-CoA + L-serine -> O-Acetyl-L-serine + CoA | cytosol | 2.3.1.30 | 749516.3.334_3.peg or 749516.3.778_1.peg | -
L-Serine Ammonia-Lyase Ec:4.3.1.17 | L-serine -> Ammonium + Pyruvate | cytosol | 4.3.1.17 | (HMPREF9519_RS03520 or HMPREF9519_RS07100) and (HMPREF9519_RS03515 or HMPREF9519_RS07095) | -

Genes: WP_002395440.1, HMPREF9519_RS13045, WP_002396005.1, HMPREF9519_RS03630, WP_002361143.1, HMPREF9519_RS16340, HMPREF9519_RS15000, HMPREF9519_RS04620, HMPREF9519_RS13800, 749516.3.2297_8.peg, 749516.3.2556_5.peg, 749516.3.260_18.peg, HMPREF9519_RS08440, HMPREF9519_RS14475, WP_002395386.1, WP_002356251.1, HMPREF9519_RS04735, HMPREF9519_RS15865, HMPREF9519_RS14280, WP_002396106.1, 749516.3.334_3.peg, 749516.3.778_1.peg, WP_033657942.1, WP_002396044.1, HMPREF9519_RS05015, WP_002369612.1, HMPREF9519_RS03520, HMPREF9519_RS07100, HMPREF9519_RS03515, HMPREF9519_RS07095